Glutathione metabolism in Escherichia coli MP021017 1
Subsystem of AGORA2 Escherichia coli MP021017 1, a genome-scale metabolic model of Escherichia coli MP021017 1, version 2.01. It holds 11 reactions and 23 genes.

reaction | equation | compartment | EC | gene rule | PMID
AMPTASECG: Alanyl Aminopeptidase (Cys-Gly) | L-cysteinylglycine + H2O → L-cysteine + Glycine | cytosol | 3.4.11.1, 3.4.11.2, 3.4.11.23, 3.4.13.-, 3.4.13.18 | ECMP0210171_RS01890 or ECMP0210171_RS25250 or ECMP0210171_RS14710 or ECMP0210171_RS05545 or ECMP0210171_RS03370 or ECMP0210171_RS05000 or (ECMP0210171_RS15300 or WP_000133591.1) or (ECMP0210171_RS05000 or ECMP0210171_RS00615) | -
GLUCYS: Gamma-Glutamylcysteine Synthetase | ATP + L-cysteine + L-glutamate → ADP + gamma-L-Glutamyl-L-cysteine + H+ + phosphate | cytosol | 6.3.2.2 | WP_000611804.1 or ECMP0210171_RS16530 or WP_001130654.1 | -
GTHS: Glutathione Synthetase | ATP + gamma-L-Glutamyl-L-cysteine + Glycine → ADP + Reduced glutathione + H+ + phosphate | cytosol | 6.3.2.3 | WP_001687905.1 or ECMP0210171_RS17990 | -
GOR: Glutathione: 15-HPETE oxidoreductase | 15(S)-HPETE(1-) + 2 Reduced glutathione ⇌ Oxidized glutathione + H2O + (15S)-15-Hydroxy-5,8,11-cis-13-trans-eicosatetraenoate | cytosol | - | ECMP0210171_RS10465 or WP_001410020.1 | -
GTHRD: glutathione disulfide reductase | 2 Reduced glutathione + NADP+ ⇌ Oxidized glutathione + H+ + NADPH | cytosol | 1.8.1.7 | ECMP0210171_RS20850 or WP_000160808.1 | -
GTHP: Glutathione Peroxidase | 2 Reduced glutathione + Hydrogen peroxide → Oxidized glutathione + 2 H2O | cytosol | 1.11.1.9 | (WP_001410020.1 or ECMP0210171_RS10465) or (WP_001410020.1 or ECMP0210171_RS10465) | -
OPAHir: 5-Oxoproline Amidohydrolase (ATP-Hydrolysing) (Ir) | 5-oxoprolinate + ATP + 2 H2O → ADP + L-glutamate + H+ + phosphate | cytosol | 3.5.2.9 | ECMP0210171_RS17935 or WP_000105566.1 | -
5GLUP5T1: (5-Glutamyl)-peptide:amino-acid 5-glutamyltransferase | L-3-Cyanoalanine + L-glutamate + H+ ⇌ gamma-Glutamyl-beta-cyanoalanine + H2O | cytosol | 2.3.2.2 | WP_000595071.1 or ECMP0210171_RS20570 | -
5GLUP5T2: (5-Glutamyl)-peptide:amino-acid 5-glutamyltransferase | L-3-Cyanoalanine + L-glutamate + 2 H+ → gamma-Glutamyl-3-aminopropiononitrile + CO2 + H2O | cytosol | 2.3.2.2 | WP_000595071.1 or ECMP0210171_RS20570 | -
GGTA: Gamma-glutamyltransferase | L-cysteinylglycine + L-glutamate → Reduced glutathione + H2O | cytosol | 2.3.2.2 | ECMP0210171_RS20570 or WP_000595071.1 | -
TPTHOR: trypanothione:hydroperoxide oxidoreductase | N1,N8-Bis(glutathionyl)spermidine + Hydroperoxide ⇌ H2O + ROH + Trypanothione disulfide | cytosol | - | WP_001068682.1 | -

Genes: WP_000595071.1, ECMP0210171_RS20570, ECMP0210171_RS01890, ECMP0210171_RS25250, ECMP0210171_RS14710, ECMP0210171_RS05545, ECMP0210171_RS03370, ECMP0210171_RS05000, ECMP0210171_RS15300, WP_000133591.1, ECMP0210171_RS00615, WP_000611804.1, ECMP0210171_RS16530, WP_001130654.1, ECMP0210171_RS10465, WP_001410020.1, ECMP0210171_RS20850, WP_000160808.1, WP_001687905.1, ECMP0210171_RS17990, ECMP0210171_RS17935, WP_000105566.1, WP_001068682.1